One subsystem of SRR9206445.asm1 (Gibbons-Lab/2021_microbiome_course_data), a genome-scale metabolic model of an organism or community that the file does not name: 15 reactions and 18 genes.
The model file names no subsystems; reactions are grouped by the subsystem or pathway that their identifiers have in BiGG, VMH, KEGG or MetaCyc, so a group may be only a fragment of its pathway.

1. Glucose 6-phosphate dehydrogenase, EC 1.1.1.363, 1.1.1.49
   D-Glucose 6-phosphate + NADP+ <-> 6-phospho-D-glucono-1,5-lactone + H+ + NADPH  (cytosol)
   Genes: k141_91_53

2. 6-phosphogluconolactonase, EC 3.1.1.31
   6-phospho-D-glucono-1,5-lactone + H2O -> 6-Phospho-D-gluconate + H+  (cytosol)
   Genes: k141_103_112 or k141_10_46 or k141_138_3 or k141_91_53 or k141_91_54

3. 6-phosphogluconate dehydratase, EC 4.2.1.12
   6-Phospho-D-gluconate -> 2-Dehydro-3-deoxy-D-gluconate 6-phosphate + H2O  (cytosol)
   Genes: k141_83_28

4. 2-dehydro-3-deoxy-phosphogluconate aldolase, EC 4.1.2.14, 4.1.2.55
   2-Dehydro-3-deoxy-D-gluconate 6-phosphate -> Glyceraldehyde 3-phosphate + Pyruvate  (cytosol)
   Genes: k141_116_4

5. Transaldolase, EC 2.2.1.2
   Glyceraldehyde 3-phosphate + Sedoheptulose 7-phosphate <-> D-Erythrose 4-phosphate + D-Fructose 6-phosphate  (cytosol)
   Genes: k141_88_3

6. Sedoheptulose 1,7-bisphosphate D-glyceraldehyde-3-phosphate-lyase, EC 4.1.2.13
   Sedoheptulose 1,7-bisphosphate <-> Dihydroxyacetone phosphate + D-Erythrose 4-phosphate  (cytosol)
   Genes: k141_96_13

7. Transketolase, EC 2.2.1.1
   D-Erythrose 4-phosphate + D-Xylulose 5-phosphate <-> D-Fructose 6-phosphate + Glyceraldehyde 3-phosphate  (cytosol)
   Genes: k141_28_2

8. Transketolase, EC 2.2.1.1
   Alpha-D-Ribose 5-phosphate + D-Xylulose 5-phosphate <-> Glyceraldehyde 3-phosphate + Sedoheptulose 7-phosphate  (cytosol)
   Genes: k141_28_2

9. Phosphofructokinase (s7p), EC 2.7.1.11
   ATP + Sedoheptulose 7-phosphate -> ADP + H+ + Sedoheptulose 1,7-bisphosphate  (cytosol)
   Genes: k141_68_101 or k141_83_43

10. Sedoheptulose-bisphosphatase, EC 3.1.3.11, 3.1.3.37
   H2O + Sedoheptulose 1,7-bisphosphate -> Phosphate + Sedoheptulose 7-phosphate  (cytosol)
   Genes: k141_91_46

11. Phosphogluconate dehydrogenase, EC 1.1.1.351, 1.1.1.44
   6-Phospho-D-gluconate + NADP+ -> CO2 + NADPH + D-Ribulose 5-phosphate  (cytosol)
   Genes: k141_91_52

12. Ribulose 5-phosphate 3-epimerase, EC 5.1.3.1
   D-Ribulose 5-phosphate <-> D-Xylulose 5-phosphate  (cytosol)
   Genes: k141_12_25

13. Ribose-5-phosphate isomerase, EC 5.3.1.6
   Alpha-D-Ribose 5-phosphate <-> D-Ribulose 5-phosphate  (cytosol)
   Genes: k141_28_3 or k141_81_16

14. Glucose 6 phosphate isomerase, EC 5.1.3.15, 5.3.1.9
   D-Glucose 6-phosphate <-> Beta D glucose 6 phosphate  (cytosol)
   Genes: k141_32_12

15. Beta-D-Glucose-6-phosphate NADP+ 1-oxoreductase, EC 1.1.1.363, 1.1.1.49
   Beta D glucose 6 phosphate + NADP+ -> 6-phospho-D-glucono-1,5-lactone + H+ + NADPH  (cytosol)
   Genes: k141_91_53

Subsystem: Pentose phosphate pathway